One subsystem of Mada106 (Talon-Jost/SynCom), a genome-scale metabolic model of an organism or community that the file does not name: 4 reactions and 1 gene.

1. ATP:cob(I)yrinic acid-a,c-diamide Cobeta-adenosyltransferase, EC 2.5.1.17
   ATP + Cob(I)yrinate diamide <-> Triphosphate + Adenosyl cobyrinate diamide  (cytosol)
   Genes: gnl_DSMZ_unitig_0_quiver_consensus_842414_841824

2. ATP:cobinamide Cobeta-adenosyltransferase, EC 2.5.1.17
   ATP + Cobinamide <-> Triphosphate + Adenosyl cobinamide  (cytosol)
   Genes: gnl_DSMZ_unitig_0_quiver_consensus_842414_841824

3. ATP:cob(I)alamin Co-beta-adenosyltransferase, EC 2.5.1.17
   ATP + Cbl <-> Triphosphate + Calomide  (cytosol)
   Genes: gnl_DSMZ_unitig_0_quiver_consensus_842414_841824

4. cob(I)alamin adenosyltransferase, EC 2.5.1.17
   H2O + ATP + Cbl -> PPi + Phosphate + H+ + Calomide  (cytosol)
   Genes: gnl_DSMZ_unitig_0_quiver_consensus_842414_841824

Subsystem: adenosylcobalamin salvage from cobalamin